# Cyanate Degradation (SMP0354995)

Organism: Enterobacter hormaechei YT2
Category: Metabolite Pathway / Metabolic
Propagated by homology from SMP0002111

## Description
The cyanate degradation pathway begins with the transportation of cyanate into the cytosol through a cynX transporter. Once inside the cytosol cyanate reacts with hydrogen carbonate and a hydrogen ion through a cyanase resulting in the release of carbon dioxide and carbamate. Carbamate reacts spontaneously with hydrogen resulting in the release of ammonium and carbon dioxide. Carbon dioxide reacts with water through carbonic anhydrase resulting in the release of hydrogen ion and hydrogen carbonate.